Oxidative phosphorylation - Bacillus anthracis A16
KEGG pathway bant00190
Organism: Bacillus anthracis A16 (Prokaryotes > Bacteria > Bacilli > Bacillus)
Projected from a reference pathway through KEGG orthologs, so not all of it need apply to this organism.
Only part of this genome's gene assignments is listed here.
Class: Metabolism > Energy metabolism

## Reactions
- Succinate + Quinone => Fumarate + Hydroquinone. Quinone + Succinate <=> Hydroquinone + Fumarate (R02164, EC 1.3.5.1). Catalysed by succinate dehydrogenase flavoprotein subunit: A16_47460; succinate dehydrogenase iron-sulfur subunit: A16_47450; succinate dehydrogenase cytochrome b subunit: A16_47470.
- Ubiquinone + NADH + H+ => Ubiquinol + NAD+. Ubiquinone + NADH + H+ + 4 H+ <=> Ubiquinol + NAD+ + 4 H+ (R11945, EC 7.1.1.2). Catalysed by NADH-quinone oxidoreductase subunit A: A16_55540; NADH-quinone oxidoreductase subunit B: A16_55530; NADH-quinone oxidoreductase subunit C: A16_55520; NADH-quinone oxidoreductase subunit D: A16_55510; NADH-quinone oxidoreductase subunit H: A16_55500; NADH-quinone oxidoreductase subunit I: A16_55490; NADH-quinone oxidoreductase subunit J: A16_55480; NADH-quinone oxidoreductase subunit K: A16_55470; NADH-quinone oxidoreductase subunit L: A16_55460; NADH-quinone oxidoreductase subunit M: A16_55450; NADH-quinone oxidoreductase subunit N: A16_55440.

## Other genes on the map
- A16_54740: hypothetical protein [K00426; EC 7.1.1.7]
- A16_42100: polyphosphate kinase [K00937; EC 2.7.4.1]
- A16_55650: F-type H+-transporting ATPase subunit a [K02108]
- A16_55630: F-type H+-transporting ATPase subunit b [K02109]
- A16_55640: F-type H+-transporting ATPase subunit c [K02110]
- A16_55610: F-type H+/Na+-transporting ATPase subunit alpha [K02111; EC 7.1.2.2, 7.2.2.1]
- A16_55590: F-type H+/Na+-transporting ATPase subunit beta [K02112; EC 7.1.2.2, 7.2.2.1]
- A16_55620: F-type H+-transporting ATPase subunit delta [K02113]
- A16_55580: F-type H+-transporting ATPase subunit epsilon [K02114]
- A16_55600: F-type H+-transporting ATPase subunit gamma [K02115]
- A16_41590: heme o synthase [K02257; EC 2.5.1.141]
- A16_41600: heme a synthase [K02259; EC 1.17.99.9]
- A16_41570: cytochrome c oxidase subunit I [K02274; EC 7.1.1.9]
- A16_41580: cytochrome c oxidase subunit II [K02275; EC 7.1.1.9]
- A16_41560: cytochrome c oxidase subunit III [K02276; EC 7.1.1.9]
- A16_41550: cytochrome c oxidase subunit IV [K02277; EC 7.1.1.9]
- A16_07660: cytochrome aa3-600 menaquinol oxidase subunit II [K02826; EC 7.1.1.5]
- A16_07650: cytochrome aa3-600 menaquinol oxidase subunit I [K02827; EC 7.1.1.5]
- A16_07640: cytochrome aa3-600 menaquinol oxidase subunit III [K02828; EC 7.1.1.5]
- A16_07630: cytochrome aa3-600 menaquinol oxidase subunit IV [K02829; EC 7.1.1.5]
- A16_15870: quinol---cytochrome c reductase iron-sulfur subunit, bacillus type [K03886; EC 7.1.1.8]
- A16_15880: quinol---cytochrome c reductase cytochrome b subunit, bacillus type [K03887; EC 7.1.1.8]
- A16_15890: quinol---cytochrome c reductase cytochrome c subunit, bacillus type [K03888; EC 7.1.1.8]
- A16_54030: pyrophosphatase PpaX [K06019; EC 3.6.1.1]
- A16_28590: manganese-dependent inorganic pyrophosphatase [K15986; EC 3.6.1.1]

## Modules complete in this genome
- Cytochrome bc1 complex respiratory unit (M00151)
- Cytochrome c oxidase, prokaryotes (M00155)
- Cytochrome aa3-600 menaquinol oxidase (M00416)
- F-type ATPase, prokaryotes and chloroplasts (M00157)
